UO_31 (SysBioChalmers/EnzymeConstrained_humanModels): Transport reactions (part 5 of 9)
Organism: Homo sapiens
1762 reactions and 357 genes.

834. HMR_5076
   glycine [extracellular] → glycine [cytosol]
   Genes: SLC7A2 or SLC7A5 or SLC36A1 or SLC7A1 or SLC43A1 or SLC7A7 or SLC43A2
   Evidence: PMID 12930836, 16288981, 911815, 10049700, 10574970, 11389679, 11557028, 11564694, 12824232, 14574404

835. HMR_5460
   glycine [cytosol] + serine [extracellular] ⇌ glycine [extracellular] + serine [cytosol]
   Genes: SLC7A5 or SLC3A2
   Evidence: PMID 14770309, 14770310

836. HMR_5320
   glycine [extracellular] + Na+ [extracellular] → glycine [cytosol] + Na+ [cytosol]
   Genes: SLC38A1 or SLC38A2
   Evidence: PMID 12845534, 10823827, 11452978, 15632147

837. HMR_5461
   glycine [cytosol] + methionine [extracellular] ⇌ glycine [extracellular] + methionine [cytosol]
   Genes: SLC7A5
   Evidence: PMID 14770309, 14770310

838. HMR_5462
   glycine [cytosol] + tryptophan [extracellular] ⇌ glycine [extracellular] + tryptophan [cytosol]
   Genes: SLC7A5
   Evidence: PMID 14770309, 14770310

839. HMR_5463
   glycine [cytosol] + phenylalanine [extracellular] ⇌ glycine [extracellular] + phenylalanine [cytosol]
   Genes: SLC7A5
   Evidence: PMID 14770309, 14770310

840. HMR_5464
   glycine [cytosol] + tyrosine [extracellular] ⇌ glycine [extracellular] + tyrosine [cytosol]
   Genes: SLC7A5
   Evidence: PMID 14770309, 14770310

841. HMR_5466
   glycine [cytosol] + leucine [extracellular] ⇌ glycine [extracellular] + leucine [cytosol]
   Genes: SLC7A5
   Evidence: PMID 14770309, 14770310

842. HMR_5467
   glycine [cytosol] + proline [extracellular] ⇌ glycine [extracellular] + proline [cytosol]
   Genes: SLC7A5
   Evidence: PMID 14770309, 14770310

843. HMR_5469
   glycine [cytosol] + valine [extracellular] ⇌ glycine [extracellular] + valine [cytosol]
   Genes: SLC7A5
   Evidence: PMID 14770309, 14770310

844. HMR_5470
   glycine [cytosol] + threonine [extracellular] ⇌ glycine [extracellular] + threonine [cytosol]
   Genes: SLC7A5 or SLC3A2
   Evidence: PMID 14770309, 14770310

845. HMR_5471
   glycine [cytosol] + homoserine [extracellular] ⇌ glycine [extracellular] + homoserine [cytosol]
   Genes: SLC7A5
   Evidence: PMID 14770309, 14770310

846. HMR_5589
   glycine [extracellular] + Na+ [extracellular] + serine [cytosol] → glycine [cytosol] + Na+ [cytosol] + serine [extracellular]
   Genes: SLC7A6 or SLC7A5
   Evidence: PMID 14770309, 14770310

847. HMR_5632
   glycine [cytosol] + Na+ [extracellular] + serine [extracellular] → glycine [extracellular] + Na+ [cytosol] + serine [cytosol]
   Genes: SLC7A6 or SLC7A5
   Evidence: PMID 14770309, 14770310

848. HMR_5590
   glycine [extracellular] + methionine [cytosol] + Na+ [extracellular] → glycine [cytosol] + methionine [extracellular] + Na+ [cytosol]
   Genes: SLC7A6 or SLC7A5
   Evidence: PMID 14770309, 14770310

849. HMR_5647
   glycine [cytosol] + methionine [extracellular] + Na+ [extracellular] → glycine [extracellular] + methionine [cytosol] + Na+ [cytosol]
   Genes: SLC7A6 or SLC7A5
   Evidence: PMID 14770309, 14770310

850. HMR_5591
   glycine [extracellular] + Na+ [extracellular] + tryptophan [cytosol] → glycine [cytosol] + Na+ [cytosol] + tryptophan [extracellular]
   Genes: SLC7A6 or SLC7A5
   Evidence: PMID 14770309, 14770310

851. HMR_5662
   glycine [cytosol] + Na+ [extracellular] + tryptophan [extracellular] → glycine [extracellular] + Na+ [cytosol] + tryptophan [cytosol]
   Genes: SLC7A6 or SLC7A5
   Evidence: PMID 14770309, 14770310

852. HMR_5592
   glycine [extracellular] + Na+ [extracellular] + phenylalanine [cytosol] → glycine [cytosol] + Na+ [cytosol] + phenylalanine [extracellular]
   Genes: SLC7A6 or SLC7A5
   Evidence: PMID 14770309, 14770310

853. HMR_5677
   glycine [cytosol] + Na+ [extracellular] + phenylalanine [extracellular] → glycine [extracellular] + Na+ [cytosol] + phenylalanine [cytosol]
   Genes: SLC7A6
   Evidence: PMID 14770309, 14770310

854. HMR_5593
   glycine [extracellular] + Na+ [extracellular] + tyrosine [cytosol] → glycine [cytosol] + Na+ [cytosol] + tyrosine [extracellular]
   Genes: SLC7A6 or SLC7A5
   Evidence: PMID 14770309, 14770310

855. HMR_5692
   glycine [cytosol] + Na+ [extracellular] + tyrosine [extracellular] → glycine [extracellular] + Na+ [cytosol] + tyrosine [cytosol]
   Genes: SLC7A6
   Evidence: PMID 14770309, 14770310

856. HMR_5595
   glycine [extracellular] + leucine [cytosol] + Na+ [extracellular] → glycine [cytosol] + leucine [extracellular] + Na+ [cytosol]
   Genes: SLC7A6 or SLC7A5
   Evidence: PMID 14770309, 14770310

857. HMR_5722
   glycine [cytosol] + leucine [extracellular] + Na+ [extracellular] → glycine [extracellular] + leucine [cytosol] + Na+ [cytosol]
   Genes: SLC7A6
   Evidence: PMID 14770309, 14770310

858. HMR_5596
   glycine [extracellular] + Na+ [extracellular] + proline [cytosol] → glycine [cytosol] + Na+ [cytosol] + proline [extracellular]
   Genes: SLC7A6 or SLC7A5
   Evidence: PMID 14770309, 14770310

859. HMR_5737
   glycine [cytosol] + Na+ [extracellular] + proline [extracellular] → glycine [extracellular] + Na+ [cytosol] + proline [cytosol]
   Genes: SLC7A6
   Evidence: PMID 14770309, 14770310

860. HMR_5598
   glycine [extracellular] + Na+ [extracellular] + valine [cytosol] → glycine [cytosol] + Na+ [cytosol] + valine [extracellular]
   Genes: SLC7A6 or SLC7A5
   Evidence: PMID 14770309, 14770310

861. HMR_5767
   glycine [cytosol] + Na+ [extracellular] + valine [extracellular] → glycine [extracellular] + Na+ [cytosol] + valine [cytosol]
   Genes: SLC7A6
   Evidence: PMID 14770309, 14770310

862. HMR_5599
   glycine [extracellular] + Na+ [extracellular] + threonine [cytosol] → glycine [cytosol] + Na+ [cytosol] + threonine [extracellular]
   Genes: SLC7A6 or SLC7A5
   Evidence: PMID 14770309, 14770310

863. HMR_5782
   glycine [cytosol] + Na+ [extracellular] + threonine [extracellular] → glycine [extracellular] + Na+ [cytosol] + threonine [cytosol]
   Genes: SLC7A6
   Evidence: PMID 14770309, 14770310

864. HMR_5600
   glycine [extracellular] + homoserine [cytosol] + Na+ [extracellular] → glycine [cytosol] + homoserine [extracellular] + Na+ [cytosol]
   Genes: SLC7A6 or SLC7A5
   Evidence: PMID 14770309, 14770310

865. HMR_5797
   glycine [cytosol] + homoserine [extracellular] + Na+ [extracellular] → glycine [extracellular] + homoserine [cytosol] + Na+ [cytosol]
   Genes: SLC7A6
   Evidence: PMID 14770309, 14770310

866. HMR_5601
   glycine [extracellular] + isoleucine [cytosol] + Na+ [extracellular] → glycine [cytosol] + isoleucine [extracellular] + Na+ [cytosol]
   Genes: SLC7A6 or SLC7A5
   Evidence: PMID 14770309, 14770310

867. HMR_5812
   glycine [cytosol] + isoleucine [extracellular] + Na+ [extracellular] → glycine [extracellular] + isoleucine [cytosol] + Na+ [cytosol]
   Genes: SLC7A6
   Evidence: PMID 14770309, 14770310

868. HMR_5829
   glycine [extracellular] + Na+ [extracellular] + ornithine [cytosol] → glycine [cytosol] + Na+ [cytosol] + ornithine [extracellular]
   Genes: SLC7A6
   Evidence: PMID 14770309, 14770310

869. Transport of Glycine   via Proton Symport, Reversible, Lysosomal, EC 2.7.1.31
   glycine [lysosome] + H+ [lysosome] ⇌ glycine [cytosol] + H+ [cytosol]
   Genes: SLC36A1
   Evidence: PMID 11390972, 11959859

870. Hydrolysis of Glycylycine for Uptake
   H2O + Glycyl-Glycine ⇌ 2 glycine  (cytosol)
   Genes: CNDP2
   Evidence: PMID 6993048, 4919261, 20178671, 12473676

871. Hydrolysis of Glycylsarcosine for Uptake
   H2O + Glycylsarcosine ⇌ glycine + sarcosine  (cytosol)
   Genes: TPP1
   Evidence: PMID 6746633, 4778946, 7171621, 3293467

872. Hydrolysis of Glycylproline
   H2O + L-Prolinylglycine ⇌ glycine + proline  (cytosol)
   Genes: PEPD
   Evidence: PMID 15552267

873. Hydrolysis of Glycylleucine, EC 3.4.11.2
   H2O + Glycylleucine ⇌ glycine + leucine  (cytosol)
   Genes: CNDP2
   Evidence: PMID 4074331, 964683

874. Hydrolysis of Prolylglycine, EC 3.4.13.18
   H2O + Glycylproline ⇌ glycine + proline  (cytosol)
   Genes: PEPD
   Evidence: PMID 14580160, 2317925, 18340504

875. HMR_5124
   glycine [cytosol] ⇌ glycine [mitochondria]

876. HMR_5087
   proline [cytosol] → proline [extracellular]
   Genes: SLC7A2 or SLC7A5 or SLC36A1 or SLC7A1 or SLC43A1 or SLC7A7 or SLC43A2
   Evidence: PMID 12930836, 16288981, 911815, 10049700, 10574970, 11389679, 11557028, 11564694, 12824232, 14574404

877. HMR_5322
   Na+ [extracellular] + proline [extracellular] → Na+ [cytosol] + proline [cytosol]
   Genes: SLC6A15 or SLC38A1 or SLC38A2
   Evidence: PMID 12845534, 10823827, 11452978, 15632147

878. HMR_5506
   proline [cytosol] + serine [extracellular] ⇌ proline [extracellular] + serine [cytosol]
   Genes: SLC7A5
   Evidence: PMID 14770309, 14770310

879. HMR_5517
   methionine [cytosol] + proline [extracellular] ⇌ methionine [extracellular] + proline [cytosol]
   Genes: SLC7A5
   Evidence: PMID 14770309, 14770310

880. HMR_5324
   methionine [extracellular] + Na+ [extracellular] → methionine [cytosol] + Na+ [cytosol]
   Genes: SLC6A15 or SLC38A1 or SLC38A2 or SLC22A5
   Evidence: PMID 12845534

881. HMR_5073
   methionine [cytosol] → methionine [extracellular]
   Genes: SLC7A2 or SLC7A5 or SLC36A1 or SLC7A1 or SLC43A1 or SLC7A7 or SLC43A2
   Evidence: PMID 12930836, 16288981, 911815, 10049700, 10574970, 11389679, 11557028, 11564694, 12824232, 14574404

882. HMR_5500
   methionine [cytosol] + serine [extracellular] ⇌ methionine [extracellular] + serine [cytosol]
   Genes: SLC7A5
   Evidence: PMID 14770309, 14770310

883. HMR_5512
   methionine [cytosol] + tryptophan [extracellular] ⇌ methionine [extracellular] + tryptophan [cytosol]
   Genes: SLC7A5
   Evidence: PMID 14770309, 14770310

884. HMR_5513
   methionine [cytosol] + phenylalanine [extracellular] ⇌ methionine [extracellular] + phenylalanine [cytosol]
   Genes: SLC7A5
   Evidence: PMID 14770309, 14770310

885. HMR_5514
   methionine [cytosol] + tyrosine [extracellular] ⇌ methionine [extracellular] + tyrosine [cytosol]
   Genes: SLC7A5
   Evidence: PMID 14770309, 14770310

886. HMR_5516
   leucine [cytosol] + methionine [extracellular] ⇌ leucine [extracellular] + methionine [cytosol]
   Genes: SLC7A5 and SLC3A2
   Evidence: PMID 14770309, 14770310

887. HMR_5085
   leucine [cytosol] ⇌ leucine [extracellular]
   Genes: SLC7A2 or SLC7A5 or SLC36A1 or SLC7A1 or SLC43A1 or SLC7A7 or SLC43A2
   Evidence: PMID 12930836, 16288981, 911815, 10049700, 10574970, 11389679, 11557028, 11564694, 12824232, 14574404

888. HMR_5315
   leucine [extracellular] + Na+ [extracellular] → leucine [cytosol] + Na+ [cytosol]
   Genes: SLC7A2 or SLC6A15 or SLC38A1 or SLC38A2 or SLC7A1 or SLC3A2
   Evidence: PMID 12930836, 17322374

889. HMR_5505
   leucine [cytosol] + serine [extracellular] ⇌ leucine [extracellular] + serine [cytosol]
   Genes: SLC7A5
   Evidence: PMID 14770309, 14770310

890. HMR_5526
   leucine [cytosol] + tryptophan [extracellular] ⇌ leucine [extracellular] + tryptophan [cytosol]
   Genes: SLC7A5
   Evidence: PMID 14770309, 14770310

891. HMR_5535
   leucine [cytosol] + phenylalanine [extracellular] ⇌ leucine [extracellular] + phenylalanine [cytosol]
   Genes: SLC7A5 or ABCA1
   Evidence: PMID 14770309, 14770310

892. HMR_5543
   leucine [cytosol] + tyrosine [extracellular] ⇌ leucine [extracellular] + tyrosine [cytosol]
   Genes: SLC7A5
   Evidence: PMID 14770309, 14770310

893. HMR_5557
   leucine [cytosol] + proline [extracellular] ⇌ leucine [extracellular] + proline [cytosol]
   Genes: SLC7A5
   Evidence: PMID 14770309, 14770310

894. HMR_5559
   leucine [cytosol] + valine [extracellular] ⇌ leucine [extracellular] + valine [cytosol]
   Genes: SLC7A5
   Evidence: PMID 14770309, 14770310

895. HMR_5560
   leucine [cytosol] + threonine [extracellular] ⇌ leucine [extracellular] + threonine [cytosol]
   Genes: SLC7A5
   Evidence: PMID 14770309, 14770310

896. HMR_5561
   homoserine [cytosol] + leucine [extracellular] ⇌ homoserine [extracellular] + leucine [cytosol]
   Genes: SLC7A5
   Evidence: PMID 14770309, 14770310

897. HMR_5441
   homoserine [cytosol] ⇌ homoserine [extracellular]
   Genes: SLC43A1
   Evidence: PMID 12930836, 16288981, 911815, 10049700, 10574970, 11389679, 11557028, 11564694, 12824232, 14574404

898. HMR_5510
   homoserine [cytosol] + serine [extracellular] ⇌ homoserine [extracellular] + serine [cytosol]
   Genes: SLC7A5
   Evidence: PMID 14770309, 14770310

899. HMR_5521
   homoserine [cytosol] + methionine [extracellular] ⇌ homoserine [extracellular] + methionine [cytosol]
   Genes: SLC7A5
   Evidence: PMID 14770309, 14770310

900. HMR_5531
   homoserine [cytosol] + tryptophan [extracellular] ⇌ homoserine [extracellular] + tryptophan [cytosol]
   Genes: SLC7A5 or ABCA1
   Evidence: PMID 14770309, 14770310

901. HMR_5540
   homoserine [cytosol] + phenylalanine [extracellular] ⇌ homoserine [extracellular] + phenylalanine [cytosol]
   Genes: SLC7A5 or ABCA1
   Evidence: PMID 14770309, 14770310

902. HMR_5548
   homoserine [cytosol] + tyrosine [extracellular] ⇌ homoserine [extracellular] + tyrosine [cytosol]
   Genes: SLC7A5
   Evidence: PMID 14770309, 14770310

903. HMR_5566
   homoserine [cytosol] + proline [extracellular] ⇌ homoserine [extracellular] + proline [cytosol]
   Genes: SLC7A5
   Evidence: PMID 14770309, 14770310

904. HMR_5573
   homoserine [cytosol] + valine [extracellular] ⇌ homoserine [extracellular] + valine [cytosol]
   Genes: SLC7A5
   Evidence: PMID 14770309, 14770310

905. HMR_5575
   homoserine [cytosol] + threonine [extracellular] ⇌ homoserine [extracellular] + threonine [cytosol]
   Genes: SLC7A5
   Evidence: PMID 14770309, 14770310

906. HMR_5577
   homoserine [cytosol] + isoleucine [extracellular] ⇌ homoserine [extracellular] + isoleucine [cytosol]
   Genes: SLC7A5
   Evidence: PMID 14770309, 14770310

907. HMR_5799
   glutamine [cytosol] + homoserine [extracellular] + Na+ [extracellular] → glutamine [extracellular] + homoserine [cytosol] + Na+ [cytosol]
   Genes: SLC7A6
   Evidence: PMID 14770309, 14770310

908. HMR_5625
   glutamine [extracellular] + leucine [cytosol] + Na+ [extracellular] → glutamine [cytosol] + leucine [extracellular] + Na+ [cytosol]
   Genes: SLC7A6 or SLC7A5
   Evidence: PMID 14770309, 14770310

909. HMR_5724
   glutamine [cytosol] + leucine [extracellular] + Na+ [extracellular] → glutamine [extracellular] + leucine [cytosol] + Na+ [cytosol]
   Genes: SLC7A6
   Evidence: PMID 14770309, 14770310

910. HMR_5626
   glutamine [extracellular] + Na+ [extracellular] + proline [cytosol] → glutamine [cytosol] + Na+ [cytosol] + proline [extracellular]
   Genes: SLC7A6 or SLC7A5
   Evidence: PMID 14770309, 14770310

911. HMR_5739
   glutamine [cytosol] + Na+ [extracellular] + proline [extracellular] → glutamine [extracellular] + Na+ [cytosol] + proline [cytosol]
   Genes: SLC7A6
   Evidence: PMID 14770309, 14770310

912. HMR_5628
   glutamine [extracellular] + Na+ [extracellular] + valine [cytosol] → glutamine [cytosol] + Na+ [cytosol] + valine [extracellular]
   Genes: SLC7A6 or SLC7A5
   Evidence: PMID 14770309, 14770310

913. HMR_5769
   glutamine [cytosol] + Na+ [extracellular] + valine [extracellular] → glutamine [extracellular] + Na+ [cytosol] + valine [cytosol]
   Genes: SLC7A6
   Evidence: PMID 14770309, 14770310

914. HMR_5629
   glutamine [extracellular] + Na+ [extracellular] + threonine [cytosol] → glutamine [cytosol] + Na+ [cytosol] + threonine [extracellular]
   Genes: SLC7A6 or SLC1A5
   Evidence: PMID 14770309, 14770310

915. HMR_5784
   glutamine [cytosol] + Na+ [extracellular] + threonine [extracellular] → glutamine [extracellular] + Na+ [cytosol] + threonine [cytosol]
   Genes: SLC7A6 or SLC1A5
   Evidence: PMID 14770309, 14770310

916. HMR_5630
   glutamine [extracellular] + homoserine [cytosol] + Na+ [extracellular] → glutamine [cytosol] + homoserine [extracellular] + Na+ [cytosol]
   Genes: SLC7A6 or SLC7A5
   Evidence: PMID 14770309, 14770310

917. HMR_5814
   glutamine [cytosol] + isoleucine [extracellular] + Na+ [extracellular] → glutamine [extracellular] + isoleucine [cytosol] + Na+ [cytosol]
   Genes: SLC7A6
   Evidence: PMID 14770309, 14770310

918. HMR_5631
   glutamine [extracellular] + isoleucine [cytosol] + Na+ [extracellular] → glutamine [cytosol] + isoleucine [extracellular] + Na+ [cytosol]
   Genes: SLC7A6 or SLC7A5
   Evidence: PMID 14770309, 14770310

919. HMR_5511
   isoleucine [cytosol] + serine [extracellular] ⇌ isoleucine [extracellular] + serine [cytosol]
   Genes: SLC7A5
   Evidence: PMID 14770309, 14770310

920. HMR_5522
   isoleucine [cytosol] + methionine [extracellular] ⇌ isoleucine [extracellular] + methionine [cytosol]
   Genes: SLC7A5
   Evidence: PMID 14770309, 14770310

921. HMR_5532
   isoleucine [cytosol] + tryptophan [extracellular] ⇌ isoleucine [extracellular] + tryptophan [cytosol]
   Genes: SLC7A5 or ABCA1
   Evidence: PMID 14770309, 14770310

922. HMR_5541
   isoleucine [cytosol] + phenylalanine [extracellular] ⇌ isoleucine [extracellular] + phenylalanine [cytosol]
   Genes: SLC7A5 or ABCA1
   Evidence: PMID 14770309, 14770310

923. HMR_5549
   isoleucine [cytosol] + tyrosine [extracellular] ⇌ isoleucine [extracellular] + tyrosine [cytosol]
   Genes: SLC7A5
   Evidence: PMID 14770309, 14770310

924. HMR_5562
   isoleucine [cytosol] + leucine [extracellular] ⇌ isoleucine [extracellular] + leucine [cytosol]
   Genes: SLC7A5
   Evidence: PMID 14770309, 14770310

925. HMR_5567
   isoleucine [cytosol] + proline [extracellular] ⇌ isoleucine [extracellular] + proline [cytosol]
   Genes: SLC7A5
   Evidence: PMID 14770309, 14770310

926. HMR_5574
   isoleucine [cytosol] + valine [extracellular] ⇌ isoleucine [extracellular] + valine [cytosol]
   Genes: SLC7A5
   Evidence: PMID 14770309, 14770310

927. HMR_5576
   isoleucine [cytosol] + threonine [extracellular] ⇌ isoleucine [extracellular] + threonine [cytosol]
   Genes: SLC7A5
   Evidence: PMID 14770309, 14770310

928. HMR_5815
   isoleucine [extracellular] + Na+ [extracellular] + serine [cytosol] → isoleucine [cytosol] + Na+ [cytosol] + serine [extracellular]
   Genes: SLC7A6
   Evidence: PMID 14770309, 14770310

929. HMR_5646
   isoleucine [cytosol] + Na+ [extracellular] + serine [extracellular] → isoleucine [extracellular] + Na+ [cytosol] + serine [cytosol]
   Genes: SLC7A6 or SLC7A5
   Evidence: PMID 14770309, 14770310

930. HMR_5816
   isoleucine [extracellular] + methionine [cytosol] + Na+ [extracellular] → isoleucine [cytosol] + methionine [extracellular] + Na+ [cytosol]
   Genes: SLC7A6
   Evidence: PMID 14770309, 14770310

931. HMR_5661
   isoleucine [cytosol] + methionine [extracellular] + Na+ [extracellular] → isoleucine [extracellular] + methionine [cytosol] + Na+ [cytosol]
   Genes: SLC7A6 or SLC7A5
   Evidence: PMID 14770309, 14770310

932. HMR_5817
   isoleucine [extracellular] + Na+ [extracellular] + tryptophan [cytosol] → isoleucine [cytosol] + Na+ [cytosol] + tryptophan [extracellular]
   Genes: SLC7A6
   Evidence: PMID 14770309, 14770310

933. HMR_5676
   isoleucine [cytosol] + Na+ [extracellular] + tryptophan [extracellular] → isoleucine [extracellular] + Na+ [cytosol] + tryptophan [cytosol]
   Genes: SLC7A6 or SLC7A5
   Evidence: PMID 14770309, 14770310

934. HMR_5818
   isoleucine [extracellular] + Na+ [extracellular] + phenylalanine [cytosol] → isoleucine [cytosol] + Na+ [cytosol] + phenylalanine [extracellular]
   Genes: SLC7A6
   Evidence: PMID 14770309, 14770310

935. HMR_5691
   isoleucine [cytosol] + Na+ [extracellular] + phenylalanine [extracellular] → isoleucine [extracellular] + Na+ [cytosol] + phenylalanine [cytosol]
   Genes: SLC7A6
   Evidence: PMID 14770309, 14770310

936. HMR_5819
   isoleucine [extracellular] + Na+ [extracellular] + tyrosine [cytosol] → isoleucine [cytosol] + Na+ [cytosol] + tyrosine [extracellular]
   Genes: SLC7A6
   Evidence: PMID 14770309, 14770310

937. HMR_5706
   isoleucine [cytosol] + Na+ [extracellular] + tyrosine [extracellular] → isoleucine [extracellular] + Na+ [cytosol] + tyrosine [cytosol]
   Genes: SLC7A6
   Evidence: PMID 14770309, 14770310

938. HMR_5821
   isoleucine [extracellular] + leucine [cytosol] + Na+ [extracellular] → isoleucine [cytosol] + leucine [extracellular] + Na+ [cytosol]
   Genes: SLC7A6
   Evidence: PMID 14770309, 14770310

939. HMR_5736
   isoleucine [cytosol] + leucine [extracellular] + Na+ [extracellular] → isoleucine [extracellular] + leucine [cytosol] + Na+ [cytosol]
   Genes: SLC7A6
   Evidence: PMID 14770309, 14770310

940. HMR_5822
   isoleucine [extracellular] + Na+ [extracellular] + proline [cytosol] → isoleucine [cytosol] + Na+ [cytosol] + proline [extracellular]
   Genes: SLC7A6
   Evidence: PMID 14770309, 14770310

941. HMR_5751
   isoleucine [cytosol] + Na+ [extracellular] + proline [extracellular] → isoleucine [extracellular] + Na+ [cytosol] + proline [cytosol]
   Genes: SLC7A6
   Evidence: PMID 14770309, 14770310

942. HMR_5824
   isoleucine [extracellular] + Na+ [extracellular] + valine [cytosol] → isoleucine [cytosol] + Na+ [cytosol] + valine [extracellular]
   Genes: SLC7A6
   Evidence: PMID 14770309, 14770310

943. HMR_5781
   isoleucine [cytosol] + Na+ [extracellular] + valine [extracellular] → isoleucine [extracellular] + Na+ [cytosol] + valine [cytosol]
   Genes: SLC7A6
   Evidence: PMID 14770309, 14770310

944. HMR_5825
   isoleucine [extracellular] + Na+ [extracellular] + threonine [cytosol] → isoleucine [cytosol] + Na+ [cytosol] + threonine [extracellular]
   Genes: SLC7A6
   Evidence: PMID 14770309, 14770310

945. HMR_5796
   isoleucine [cytosol] + Na+ [extracellular] + threonine [extracellular] → isoleucine [extracellular] + Na+ [cytosol] + threonine [cytosol]
   Genes: SLC7A6
   Evidence: PMID 14770309, 14770310

946. HMR_5826
   homoserine [cytosol] + isoleucine [extracellular] + Na+ [extracellular] → homoserine [extracellular] + isoleucine [cytosol] + Na+ [cytosol]
   Genes: SLC7A6
   Evidence: PMID 14770309, 14770310

947. HMR_5800
   homoserine [extracellular] + Na+ [extracellular] + serine [cytosol] → homoserine [cytosol] + Na+ [cytosol] + serine [extracellular]
   Genes: SLC7A6
   Evidence: PMID 14770309, 14770310

948. HMR_5645
   homoserine [cytosol] + Na+ [extracellular] + serine [extracellular] → homoserine [extracellular] + Na+ [cytosol] + serine [cytosol]
   Genes: SLC7A6 or SLC7A5
   Evidence: PMID 14770309, 14770310

949. HMR_5801
   homoserine [extracellular] + methionine [cytosol] + Na+ [extracellular] → homoserine [cytosol] + methionine [extracellular] + Na+ [cytosol]
   Genes: SLC7A6
   Evidence: PMID 14770309, 14770310

950. HMR_5660
   homoserine [cytosol] + methionine [extracellular] + Na+ [extracellular] → homoserine [extracellular] + methionine [cytosol] + Na+ [cytosol]
   Genes: SLC7A6 or SLC7A5
   Evidence: PMID 14770309, 14770310

951. HMR_5802
   homoserine [extracellular] + Na+ [extracellular] + tryptophan [cytosol] → homoserine [cytosol] + Na+ [cytosol] + tryptophan [extracellular]
   Genes: SLC7A6
   Evidence: PMID 14770309, 14770310

952. HMR_5675
   homoserine [cytosol] + Na+ [extracellular] + tryptophan [extracellular] → homoserine [extracellular] + Na+ [cytosol] + tryptophan [cytosol]
   Genes: SLC7A6 or SLC7A5
   Evidence: PMID 14770309, 14770310

953. HMR_5803
   homoserine [extracellular] + Na+ [extracellular] + phenylalanine [cytosol] → homoserine [cytosol] + Na+ [cytosol] + phenylalanine [extracellular]
   Genes: SLC7A6
   Evidence: PMID 14770309, 14770310

954. HMR_5690
   homoserine [cytosol] + Na+ [extracellular] + phenylalanine [extracellular] → homoserine [extracellular] + Na+ [cytosol] + phenylalanine [cytosol]
   Genes: SLC7A6
   Evidence: PMID 14770309, 14770310

955. HMR_5804
   homoserine [extracellular] + Na+ [extracellular] + tyrosine [cytosol] → homoserine [cytosol] + Na+ [cytosol] + tyrosine [extracellular]
   Genes: SLC7A6
   Evidence: PMID 14770309, 14770310

956. HMR_5705
   homoserine [cytosol] + Na+ [extracellular] + tyrosine [extracellular] → homoserine [extracellular] + Na+ [cytosol] + tyrosine [cytosol]
   Genes: SLC7A6
   Evidence: PMID 14770309, 14770310

957. HMR_5806
   homoserine [extracellular] + leucine [cytosol] + Na+ [extracellular] → homoserine [cytosol] + leucine [extracellular] + Na+ [cytosol]
   Genes: SLC7A6
   Evidence: PMID 14770309, 14770310

958. HMR_5735
   homoserine [cytosol] + leucine [extracellular] + Na+ [extracellular] → homoserine [extracellular] + leucine [cytosol] + Na+ [cytosol]
   Genes: SLC7A6
   Evidence: PMID 14770309, 14770310

959. HMR_5807
   homoserine [extracellular] + Na+ [extracellular] + proline [cytosol] → homoserine [cytosol] + Na+ [cytosol] + proline [extracellular]
   Genes: SLC7A6
   Evidence: PMID 14770309, 14770310

960. HMR_5750
   homoserine [cytosol] + Na+ [extracellular] + proline [extracellular] → homoserine [extracellular] + Na+ [cytosol] + proline [cytosol]
   Genes: SLC7A6
   Evidence: PMID 14770309, 14770310

961. HMR_5809
   homoserine [extracellular] + Na+ [extracellular] + valine [cytosol] → homoserine [cytosol] + Na+ [cytosol] + valine [extracellular]
   Genes: SLC7A6
   Evidence: PMID 14770309, 14770310

962. HMR_5780
   homoserine [cytosol] + Na+ [extracellular] + valine [extracellular] → homoserine [extracellular] + Na+ [cytosol] + valine [cytosol]
   Genes: SLC7A6
   Evidence: PMID 14770309, 14770310

963. HMR_5810
   homoserine [extracellular] + Na+ [extracellular] + threonine [cytosol] → homoserine [cytosol] + Na+ [cytosol] + threonine [extracellular]
   Genes: SLC7A6
   Evidence: PMID 14770309, 14770310

964. HMR_5795
   homoserine [cytosol] + Na+ [extracellular] + threonine [extracellular] → homoserine [extracellular] + Na+ [cytosol] + threonine [cytosol]
   Genes: SLC7A6
   Evidence: PMID 14770309, 14770310

965. HMR_5811
   homoserine [extracellular] + isoleucine [cytosol] + Na+ [extracellular] → homoserine [cytosol] + isoleucine [extracellular] + Na+ [cytosol]
   Genes: SLC7A6
   Evidence: PMID 14770309, 14770310

966. HMR_5902
   isoleucine [extracellular] + lysine [cytosol] + Na+ [extracellular] → isoleucine [cytosol] + lysine [extracellular] + Na+ [cytosol]
   Genes: SLC7A6
   Evidence: PMID 14770309, 14770310

967. HMR_5903
   arginine [cytosol] + isoleucine [extracellular] + Na+ [extracellular] → arginine [extracellular] + isoleucine [cytosol] + Na+ [cytosol]
   Genes: SLC7A6
   Evidence: PMID 14770309, 14770310

968. HMR_5904
   isoleucine [extracellular] + Na+ [extracellular] + ornithine [cytosol] → isoleucine [cytosol] + Na+ [cytosol] + ornithine [extracellular]
   Genes: SLC7A6
   Evidence: PMID 14770309, 14770310

969. HMR_5094
   ornithine [extracellular] → ornithine [cytosol]
   Genes: SLC7A2 or SLC7A1
   Evidence: PMID 14770310, 11004451, 15465786, 16082501, 17466261, 7718542, 10049700, 10072483, 10391915, 10574970, 11311135, 11389679, 11557028, 11564694, 11742812, 11827462, 12117417, 12824232, 14574404, 7690540, 9751058, 9759917, 12883891, 16288981, 1904693, 4424190, 6432599, 9868191

970. HMR_5834
   alanine [extracellular] + Na+ [extracellular] + ornithine [cytosol] → alanine [cytosol] + Na+ [cytosol] + ornithine [extracellular]
   Genes: SLC7A6
   Evidence: PMID 14770309, 14770310

971. HMR_5839
   glutamine [extracellular] + Na+ [extracellular] + ornithine [cytosol] → glutamine [cytosol] + Na+ [cytosol] + ornithine [extracellular]
   Genes: SLC7A6
   Evidence: PMID 14770309, 14770310

972. HMR_5844
   Na+ [extracellular] + ornithine [cytosol] + serine [extracellular] → Na+ [cytosol] + ornithine [extracellular] + serine [cytosol]
   Genes: SLC7A6
   Evidence: PMID 14770309, 14770310

973. HMR_5501
   serine [cytosol] + tryptophan [extracellular] ⇌ serine [extracellular] + tryptophan [cytosol]
   Genes: SLC7A5
   Evidence: PMID 14770309, 14770310

974. HMR_5079
   serine [extracellular] → serine [cytosol]
   Genes: SLC7A2 or SLC7A5 or SLC36A1 or SLC7A1 or SLC43A1 or SLC7A7 or SLC43A2
   Evidence: PMID 12930836, 16288981, 911815, 10049700, 10574970, 11389679, 11557028, 11564694, 12824232, 14574404

975. HMR_5502
   phenylalanine [cytosol] + serine [extracellular] ⇌ phenylalanine [extracellular] + serine [cytosol]
   Genes: SLC7A5
   Evidence: PMID 14770309, 14770310

976. HMR_5082
   phenylalanine [cytosol] ⇌ phenylalanine [extracellular]
   Genes: SLC7A2 or SLC7A5 or SLC36A1 or SLC7A1 or SLC43A1 or SLC7A7 or SLC43A2
   Evidence: PMID 12930836, 16288981, 911815, 10049700, 10574970, 11389679, 11557028, 11564694, 12824232, 14574404

977. HMR_5319
   Na+ [extracellular] + phenylalanine [extracellular] → Na+ [cytosol] + phenylalanine [cytosol]
   Genes: SLC7A2 or SLC38A1 or SLC38A2 or SLC7A1

978. HMR_5523
   phenylalanine [cytosol] + tryptophan [extracellular] ⇌ phenylalanine [extracellular] + tryptophan [cytosol]
   Genes: SLC7A5
   Evidence: PMID 14770309, 14770310

979. HMR_5533
   phenylalanine [cytosol] + tyrosine [extracellular] ⇌ phenylalanine [extracellular] + tyrosine [cytosol]
   Genes: SLC7A5 or ABCA1
   Evidence: PMID 14770309, 14770310

980. HMR_5536
   phenylalanine [cytosol] + proline [extracellular] ⇌ phenylalanine [extracellular] + proline [cytosol]
   Genes: SLC7A5 or ABCA1
   Evidence: PMID 14770309, 14770310

981. HMR_5538
   phenylalanine [cytosol] + valine [extracellular] ⇌ phenylalanine [extracellular] + valine [cytosol]
   Genes: SLC7A5 or ABCA1
   Evidence: PMID 14770309, 14770310

982. HMR_5539
   phenylalanine [cytosol] + threonine [extracellular] ⇌ phenylalanine [extracellular] + threonine [cytosol]
   Genes: SLC7A5 or ABCA1
   Evidence: PMID 14770309, 14770310

983. HMR_5680
   Na+ [extracellular] + phenylalanine [extracellular] + serine [cytosol] → Na+ [cytosol] + phenylalanine [cytosol] + serine [extracellular]
   Genes: SLC7A6
   Evidence: PMID 14770309, 14770310

984. HMR_5637
   Na+ [extracellular] + phenylalanine [cytosol] + serine [extracellular] → Na+ [cytosol] + phenylalanine [extracellular] + serine [cytosol]
   Genes: SLC7A6 or SLC7A5
   Evidence: PMID 14770309, 14770310

985. HMR_5681
   methionine [cytosol] + Na+ [extracellular] + phenylalanine [extracellular] → methionine [extracellular] + Na+ [cytosol] + phenylalanine [cytosol]
   Genes: SLC7A6
   Evidence: PMID 14770309, 14770310

986. HMR_5519
   methionine [cytosol] + valine [extracellular] ⇌ methionine [extracellular] + valine [cytosol]
   Genes: SLC7A5
   Evidence: PMID 14770309, 14770310

987. HMR_5520
   methionine [cytosol] + threonine [extracellular] ⇌ methionine [extracellular] + threonine [cytosol]
   Genes: SLC7A5
   Evidence: PMID 14770309, 14770310

988. HMR_5650
   methionine [extracellular] + Na+ [extracellular] + serine [cytosol] → methionine [cytosol] + Na+ [cytosol] + serine [extracellular]
   Genes: SLC7A6 or SLC7A5
   Evidence: PMID 14770309, 14770310

989. HMR_5635
   methionine [cytosol] + Na+ [extracellular] + serine [extracellular] → methionine [extracellular] + Na+ [cytosol] + serine [cytosol]
   Genes: SLC7A6 or SLC7A5
   Evidence: PMID 14770309, 14770310

990. HMR_5651
   methionine [extracellular] + Na+ [extracellular] + tryptophan [cytosol] → methionine [cytosol] + Na+ [cytosol] + tryptophan [extracellular]
   Genes: SLC7A6 or SLC7A5
   Evidence: PMID 14770309, 14770310

991. HMR_5666
   methionine [cytosol] + Na+ [extracellular] + tryptophan [extracellular] → methionine [extracellular] + Na+ [cytosol] + tryptophan [cytosol]
   Genes: SLC7A6 or SLC7A5
   Evidence: PMID 14770309, 14770310

992. HMR_5652
   methionine [extracellular] + Na+ [extracellular] + phenylalanine [cytosol] → methionine [cytosol] + Na+ [cytosol] + phenylalanine [extracellular]
   Genes: SLC7A6 or SLC7A5
   Evidence: PMID 14770309, 14770310

993. HMR_5696
   methionine [cytosol] + Na+ [extracellular] + tyrosine [extracellular] → methionine [extracellular] + Na+ [cytosol] + tyrosine [cytosol]
   Genes: SLC7A6
   Evidence: PMID 14770309, 14770310

994. HMR_5653
   methionine [extracellular] + Na+ [extracellular] + tyrosine [cytosol] → methionine [cytosol] + Na+ [cytosol] + tyrosine [extracellular]
   Genes: SLC7A6 or SLC7A5
   Evidence: PMID 14770309, 14770310

995. HMR_5726
   leucine [extracellular] + methionine [cytosol] + Na+ [extracellular] → leucine [cytosol] + methionine [extracellular] + Na+ [cytosol]
   Genes: SLC7A6
   Evidence: PMID 14770309, 14770310

996. HMR_5640
   leucine [cytosol] + Na+ [extracellular] + serine [extracellular] → leucine [extracellular] + Na+ [cytosol] + serine [cytosol]
   Genes: SLC7A6 or SLC7A5
   Evidence: PMID 14770309, 14770310

997. HMR_5725
   leucine [extracellular] + Na+ [extracellular] + serine [cytosol] → leucine [cytosol] + Na+ [cytosol] + serine [extracellular]
   Genes: SLC7A6
   Evidence: PMID 14770309, 14770310

998. HMR_5655
   leucine [cytosol] + methionine [extracellular] + Na+ [extracellular] → leucine [extracellular] + methionine [cytosol] + Na+ [cytosol]
   Genes: SLC7A6 or SLC7A5
   Evidence: PMID 14770309, 14770310

999. HMR_5727
   leucine [extracellular] + Na+ [extracellular] + tryptophan [cytosol] → leucine [cytosol] + Na+ [cytosol] + tryptophan [extracellular]
   Genes: SLC7A6
   Evidence: PMID 14770309, 14770310

1000. HMR_5670
   leucine [cytosol] + Na+ [extracellular] + tryptophan [extracellular] → leucine [extracellular] + Na+ [cytosol] + tryptophan [cytosol]
   Genes: SLC7A6 or SLC7A5
   Evidence: PMID 14770309, 14770310

1001. HMR_5728
   leucine [extracellular] + Na+ [extracellular] + phenylalanine [cytosol] → leucine [cytosol] + Na+ [cytosol] + phenylalanine [extracellular]
   Genes: SLC7A6
   Evidence: PMID 14770309, 14770310

1002. HMR_5685
   leucine [cytosol] + Na+ [extracellular] + phenylalanine [extracellular] → leucine [extracellular] + Na+ [cytosol] + phenylalanine [cytosol]
   Genes: SLC7A6
   Evidence: PMID 14770309, 14770310

1003. HMR_5729
   leucine [extracellular] + Na+ [extracellular] + tyrosine [cytosol] → leucine [cytosol] + Na+ [cytosol] + tyrosine [extracellular]
   Genes: SLC7A6
   Evidence: PMID 14770309, 14770310

1004. HMR_5700
   leucine [cytosol] + Na+ [extracellular] + tyrosine [extracellular] → leucine [extracellular] + Na+ [cytosol] + tyrosine [cytosol]
   Genes: SLC7A6
   Evidence: PMID 14770309, 14770310

1005. HMR_5731
   leucine [extracellular] + Na+ [extracellular] + proline [cytosol] → leucine [cytosol] + Na+ [cytosol] + proline [extracellular]
   Genes: SLC7A6
   Evidence: PMID 14770309, 14770310

1006. HMR_5746
   leucine [cytosol] + Na+ [extracellular] + proline [extracellular] → leucine [extracellular] + Na+ [cytosol] + proline [cytosol]
   Genes: SLC7A6
   Evidence: PMID 14770309, 14770310

1007. HMR_5733
   leucine [extracellular] + Na+ [extracellular] + valine [cytosol] → leucine [cytosol] + Na+ [cytosol] + valine [extracellular]
   Genes: SLC7A6
   Evidence: PMID 14770309, 14770310

1008. HMR_5776
   leucine [cytosol] + Na+ [extracellular] + valine [extracellular] → leucine [extracellular] + Na+ [cytosol] + valine [cytosol]
   Genes: SLC7A6
   Evidence: PMID 14770309, 14770310

1009. HMR_5734
   leucine [extracellular] + Na+ [extracellular] + threonine [cytosol] → leucine [cytosol] + Na+ [cytosol] + threonine [extracellular]
   Genes: SLC7A6
   Evidence: PMID 14770309, 14770310

1010. HMR_5791
   leucine [cytosol] + Na+ [extracellular] + threonine [extracellular] → leucine [extracellular] + Na+ [cytosol] + threonine [cytosol]
   Genes: SLC7A6
   Evidence: PMID 14770309, 14770310

1011. HMR_5872
   leucine [extracellular] + lysine [cytosol] + Na+ [extracellular] → leucine [cytosol] + lysine [extracellular] + Na+ [cytosol]
   Genes: SLC7A6
   Evidence: PMID 14770309, 14770310

1012. Transport of 3, 4-Dihydroxy-L-Phenylalanine by Lat1 in Association with 4F2Hc, Across the Apical Surface of the Membranes
   L-dopa [extracellular] + leucine [cytosol] → L-dopa [cytosol] + leucine [extracellular]
   Genes: SLC7A5 and SLC3A2
   Evidence: PMID 19035290, 12634921, 11901210

1013. HMR_5873
   arginine [cytosol] + leucine [extracellular] + Na+ [extracellular] → arginine [extracellular] + leucine [cytosol] + Na+ [cytosol]
   Genes: SLC7A6 or SLC7A7 or SLC3A2
   Evidence: PMID 14770309, 14770310

1014. Hydrolysis of Leucylleucine, EC 3.4.13
   H2O + Leucylleucine ⇌ 2 leucine  (cytosol)
   Genes: LAP3
   Evidence: PMID 1908238, 1931152

1015. Transport of L-Kynurenine, EC 5.1.3.1
   leucine [cytosol] + kynurenine [extracellular] ⇌ kynurenine [cytosol] + leucine [extracellular]
   Genes: SLC43A1

1016. Transport of L-Kynurenine
   kynurenine [extracellular] ⇌ kynurenine [cytosol]
   Genes: SLC43A1 or SLC43A2

1017. HMR_5874
   leucine [extracellular] + Na+ [extracellular] + ornithine [cytosol] → leucine [cytosol] + Na+ [cytosol] + ornithine [extracellular]
   Genes: SLC7A6
   Evidence: PMID 14770309, 14770310

1018. HMR_5875
   histidine [cytosol] + leucine [extracellular] + Na+ [extracellular] → histidine [extracellular] + leucine [cytosol] + Na+ [cytosol]
   Genes: SLC7A6
   Evidence: PMID 14770309, 14770310

1019. HMR_6384
   H+ [cytosol] + histidine [extracellular] + Na+ [extracellular] → H+ [extracellular] + histidine [cytosol] + Na+ [cytosol]
   Genes: SLC38A2
   Evidence: PMID 12845534

1020. HMR_5830
   glycine [extracellular] + histidine [cytosol] + Na+ [extracellular] → glycine [cytosol] + histidine [extracellular] + Na+ [cytosol]
   Genes: SLC7A6
   Evidence: PMID 14770309, 14770310

1021. Transport of L-Histidine by Y+Lat1 Or Y+Lat2 Transporters
   arginine [cytosol] + histidine [extracellular] + Na+ [extracellular] → arginine [extracellular] + histidine [cytosol] + Na+ [cytosol]
   Genes: (SLC7A6 and SLC3A2) or (SLC7A7 and SLC3A2)
   Evidence: PMID 11546643, 18195088